One subsystem of Lactobacillus paracasei strain L9D (Tjmoutinho/Lactobacillus), a genome-scale metabolic model of Lacticaseibacillus paracasei: 12 reactions and 5 genes.
The model file names no subsystems; reactions are grouped by the subsystem or pathway that their identifiers have in BiGG, VMH, KEGG or MetaCyc, so a group may be only a fragment of its pathway.

- CoA + H+ + hexadecanoyl-acp <-> Palmitoyl-CoA + ACP in the cytosol. [Acyl-carrier-protein] acetyltransferase, encoded by 1597__SBML_DOT.SBML_DOT__peg_._2421.
- H+ + Malonyl-CoA + ACP <-> CoA + Malonyl-acyl-carrierprotein- in the cytosol. Malonyl-CoA:[acyl-carrier-protein] S-malonyltransferase (EC 2.3.1.39, 2.3.1.85, 2.3.1.86), encoded by 1597__SBML_DOT.SBML_DOT__peg_._2421.
- Butyryl-ACP + Malonyl-acyl-carrierprotein- -> CO2 + 3-Oxohexanoyl-[acp] + ACP in the cytosol. butyryl-[acyl-carrier protein]:malonyl-[acyl-carrier-protein] C-acyltransferase (decarboxylating) (EC 2.3.1.179, 2.3.1.180, 2.3.1.41), encoded by 1597__SBML_DOT.SBML_DOT__peg_._2419 and 1597__SBML_DOT.SBML_DOT__peg_._2424.
- Acetyl-CoA + ACP <-> CoA + Acetyl-ACP in the cytosol. acetyl-CoA:[acyl-carrier-protein] S-acetyltransferase (EC 2.3.1.179, 2.3.1.180, 2.3.1.38), encoded by 1597__SBML_DOT.SBML_DOT__peg_._2419 and 1597__SBML_DOT.SBML_DOT__peg_._2424.
- Malonyl-acyl-carrierprotein- + Acetyl-ACP -> CO2 + Acetoacetyl-ACP + ACP in the cytosol. Acyl-[acyl-carrier-protein]:malonyl-[acyl-carrier-protein] C-acyltransferase (decarboxylating) (EC 2.3.1.179, 2.3.1.180, 2.3.1.41), encoded by 1597__SBML_DOT.SBML_DOT__peg_._2419 and 1597__SBML_DOT.SBML_DOT__peg_._2424.
- H+ + Hexanoyl-ACP + Malonyl-acyl-carrierprotein- -> CO2 + 3-oxooctanoyl-acp + ACP in the cytosol. hexanoyl-[acyl-carrier protein]:malonyl-[acyl-carrier-protein] C-acyltransferase (decarboxylating) (EC 2.3.1.179, 2.3.1.180, 2.3.1.41), encoded by 1597__SBML_DOT.SBML_DOT__peg_._2419 and 1597__SBML_DOT.SBML_DOT__peg_._2424.
- Decanoyl-ACP + Malonyl-acyl-carrierprotein- -> CO2 + 3-oxododecanoyl-acp + ACP in the cytosol. Decanoyl-[acyl-carrier protein]:malonyl-[acyl-carrier-protein] C-acyltransferase (decarboxylating) (EC 2.3.1.179, 2.3.1.180, 2.3.1.41), encoded by 1597__SBML_DOT.SBML_DOT__peg_._2419 and 1597__SBML_DOT.SBML_DOT__peg_._2424.
- Dodecanoyl-ACP + Malonyl-acyl-carrierprotein- -> CO2 + 3-oxotetradecanoyl-acp + ACP in the cytosol. dodecanoyl-[acyl-carrier-protein]:malonyl-[acyl-carrier-protein] C-acyltransferase (decarboxylating) (EC 2.3.1.179, 2.3.1.180, 2.3.1.41), encoded by 1597__SBML_DOT.SBML_DOT__peg_._2419 and 1597__SBML_DOT.SBML_DOT__peg_._2424.
- Myristoyl-ACP + Malonyl-acyl-carrierprotein- -> CO2 + 3-oxohexadecanoyl-acp + ACP in the cytosol. Tetradecanoyl-[acyl-carrier protein]:malonyl-[acyl-carrier-protein] C-acyltransferase (decarboxylating) (EC 2.3.1.179, 2.3.1.180, 2.3.1.41), encoded by 1597__SBML_DOT.SBML_DOT__peg_._2419 and 1597__SBML_DOT.SBML_DOT__peg_._2424.
- Octanoyl-ACP + Malonyl-acyl-carrierprotein- -> CO2 + 3-oxodecanoyl-acp + ACP in the cytosol. Octanoyl-[acyl-carrier protein]:malonyl-[acyl-carrier-protein] C-acyltransferase (decarboxylating) (EC 2.3.1.179, 2.3.1.180, 2.3.1.41), encoded by 1597__SBML_DOT.SBML_DOT__peg_._2419 and 1597__SBML_DOT.SBML_DOT__peg_._2424.
- ATP + CoA + Palmitate -> PPi + AMP + H+ + Palmitoyl-CoA in the cytosol. Palmitate:CoA ligase (AMP-forming) (EC 6.2.1.3), encoded by 1597__SBML_DOT.SBML_DOT__peg_._530.
- ATP + Acetyl-CoA + H2CO3 <-> ADP + Phosphate + H+ + Malonyl-CoA in the cytosol. Acetyl-CoA:carbon-dioxide ligase (ADP-forming) (EC 6.4.1.2), encoded by 1597__SBML_DOT.SBML_DOT__peg_._2145.

Genes: 1597__SBML_DOT.SBML_DOT__peg_._2419, 1597__SBML_DOT.SBML_DOT__peg_._2424, 1597__SBML_DOT.SBML_DOT__peg_._2421, 1597__SBML_DOT.SBML_DOT__peg_._530, 1597__SBML_DOT.SBML_DOT__peg_._2145

Subsystem: Fatty acid biosynthesis